Tropane, piperidine and pyridine alkaloid biosynthesis in Synechococcus sp. (strain JA-3-3Ab)
Subsystem of Path2Models BMID000000140796, a genome-scale metabolic model of Synechococcus sp. (strain JA-3-3Ab). It holds 4 reactions and 6 genes.
The model assigns no subsystems; reactions are grouped by the KEGG pathway of their KEGG reaction, so a group may be only a fragment of its pathway. Arrows are two-way because the pipeline did not curate directions.

reaction | equation | compartment | EC | gene rule | PMID
MNXR32168_i: L-Phenylalanine:2-oxoglutarate aminotransferase | 2-oxoglutarate + L-phenylalanine ⇌ keto-phenylpyruvate + L-glutamate | intracellular | 2.6.1.1, 2.6.1.24, 2.6.1.42, 2.6.1.5, 2.6.1.57, 2.6.1.58, 2.6.1.60, 2.6.1.7, 2.6.1.9 | CYA_1885 or CYA_0815 or MetaCyc_GHFX_585_MONOMER or MetaCyc_GHFX_809_MONOMER or MetaCyc_GHFX_1210_MONOMER | -
MNXR8072_i: L-phenylalanine:pyruvate aminotransferase | pyruvate + L-phenylalanine ⇌ keto-phenylpyruvate + L-alanine zwitterion | intracellular | 2.6.1.58 | CYA_0815 or CYA_1885 | -
MNXR3833_i: primary-amine oxidase | H(+) + NH4(+) + 1-methylpyrrolinium + hydrogen peroxide ⇌ H(+) + N-methylputrescinium(2+) + dioxygen | intracellular | 1.4.3.21, 1.4.3.6 | CYA_1346 | -
MNXR16856_i: primary-amine oxidase | H(+) + H2O + dioxygen + cadaverine ⇌ H(+) + NH4(+) + hydrogen peroxide + 5-aminopentanal | intracellular | 1.4.3.21 | CYA_1346 | -